Cardiolipin Biosynthesis CL(10:0/11:0/11:0/a-13:0) (SMP0175886, PW177578)

Organism: Homo sapiens
Category: Metabolic

Reactions among these elements
1. Dihydroxyacetone phosphate + NADH => Glycerol 3-phosphate + NAD; catalyst: Glycerol-3-phosphate dehydrogenase [NAD(+)], cytoplasmic (GPD1)
2. Decanoyl-CoA + Glycerol 3-phosphate => Coenzyme A + LysoPA(10:0/0:0); catalyst: Glycerol-3-phosphate acyltransferase (GPAM), glycerol-3-phosphate acyltransferase

Proteins
Glycerol-3-phosphate dehydrogenase [NAD(+)], cytoplasmic (GPD1, P21695); 1-Acyl-sn-glycerol-3-phosphate acyltransferase epsilon (AGPAT5, Q9NUQ2); Phosphatidate cytidylyltransferase 2 (CDS2, O95674); CDP-diacylglycerol--glycerol-3-phosphate 3-phosphatidyltransferase, mitochondrial (PGS1, Q32NB8); Phosphatidylglycerophosphatase and protein-tyrosine phosphatase 1 (PTPMT1, Q8WUK0); Cardiolipin synthase (CRLS1, Q9UJA2); Glycerol-3-phosphate acyltransferase

Genes in the diagram
GPAM

Metabolites
Coenzyme A; Cytidine monophosphate; Cytidine triphosphate; Decanoyl-CoA; Dihydroxyacetone phosphate; Glycerol 3-phosphate; Hydrogen Ion; LysoPA(10:0/0:0); NAD; NADH; PG(16:0/16:0); Phosphate; Pyrophosphate; Undecanoyl-CoA; Water

Description
Cardiolipin (CL) is an important component of the inner mitochondrial membrane where it constitutes about 20% of the total lipid composition. It is essential for the optimal function of numerous enzymes that are involved in mitochondrial energy metabolism (Wikipedia). Cardiolipin biosynthesis occurs mainly in the mitochondria, but there also exists an alternative synthesis route for CDP-diacylglycerol that takes place in the endoplasmic reticulum. This second route may supplement this pathway. All membrane-localized enzymes are coloured dark green in the image. First, dihydroxyacetone phosphate (or glycerone phosphate) from glycolysis is used by the cytosolic enzyme glycerol-3-phosphate dehydrogenase [NAD(+)] to synthesize sn-glycerol 3-phosphate. Second, the mitochondrial outer membrane enzyme glycerol-3-phosphate acyltransferase esterifies an acyl-group to the sn-1 position of sn-glycerol 3-phosphate to form 1-acyl-sn-glycerol 3-phosphate (lysophosphatidic acid or LPA). Third, the enzyme 1-acyl-sn-glycerol-3-phosphate acyltransferase converts LPA into phosphatidic acid (PA or 1,2-diacyl-sn-glycerol 3-phosphate) by esterifying an acyl-group to the sn-2 position of the glycerol backbone. PA is then transferred to the inner mitochondrial membrane to continue cardiolipin synthesis. Fourth, magnesium-dependent phosphatidate cytidylyltransferase catalyzes the conversion of PA into CDP-diacylglycerol. Fifth, CDP-diacylglycerol--glycerol-3-phosphate 3-phosphatidyltransferase synthesizes phosphatidylglycerophosphate (PGP). Sixth, phosphatidylglycerophosphatase and protein-tyrosine phosphatase dephosphorylates PGP to form phosphatidylglycerol (PG). Last, cardiolipin synthase catalyzes the synthesis of cardiolipin by transferring a phosphatidyl group from a second CDP-diacylglycerol to PG. It requires a divalent metal cation cofactor.

References
PMID 16678169, PMID 21173190, PMID 22409430, PMID 18238778, PMID 16460752, PMID 24549054, PMID 7772607, PMID 14702039, PMID 17974005